Path2Models BMID000000141798: Lipopolysaccharide biosynthesis
Organism: Colwellia psychrerythraea (strain 34H / ATCC BAA-681)
13 reactions and 22 genes.
The model assigns no subsystems; reactions are grouped by the KEGG pathway of their KEGG reaction, so a group may be only a fragment of its pathway. Arrows are two-way because the pipeline did not curate directions.

reaction | equation | compartment | EC | gene rule | PMID
R05146 | (KDO)2-(lauroyl)-lipid IVA + holo-[acyl-carrier protein] ⇌ a dodecanoyl-[acp] + (KDO)2-lipid IVA | intracellular | 2.3.1.- | CPS_4183 or MetaCyc_GI48_4184_MONOMER | -
CMP-3-deoxy-D-manno-oct-2-ulosonate:(KDO)-lipid IVA 3-deoxy-D-manno-oct-2-ulosonate transferase | H(+) + CMP + (KDO)2-lipid IVA ⇌ (KDO)-lipid IVA + CMP-3-deoxy-D-manno-octulosonate | intracellular | 2.4.99.13 | CPS_0118 or MetaCyc_GI48_118_MONOMER | -
CTP:3-deoxy-D-manno-octulosonate cytidylyltransferase | H(+) + diphosphate(3-) + CMP-3-deoxy-D-manno-octulosonate ⇌ CTP(3-) + 3-deoxy-D-manno-octulosonate | intracellular | 2.7.7.38 | CPS_2128 or MetaCyc_GI48_2128_MONOMER | -
3-Deoxy-D-manno-octulosonate-8-phosphate 8-phosphohydrolase | phosphate + 3-deoxy-D-manno-octulosonate ⇌ 8-phosphonato-3-deoxy-D-manno-oct-2-ulosonate(3-) + H2O | intracellular | 3.1.3.45 | CPS_4539 or MetaCyc_GI48_4540_MONOMER | -
phosphoenolpyruvate:D-arabinose-5-phosphate C-(1-carboxyvinyl)transferase (phosphate-hydrolysing, 2-carboxy-2-oxoethyl-forming) | D-arabinose 5-phosphate + H2O + phosphoenolpyruvate ⇌ 8-phosphonato-3-deoxy-D-manno-oct-2-ulosonate(3-) + phosphate | intracellular | 2.5.1.55, 4.1.2.16 | CPS_3547 or MetaCyc_GI48_3547_MONOMER | -
CMP-3-deoxy-D-manno-oct-2-ulosonate:lipid IVA 3-deoxy-D-manno-oct-2-ulosonate transferase | H(+) + (KDO)-lipid IVA + CMP ⇌ lipid IVA(4-) + CMP-3-deoxy-D-manno-octulosonate | intracellular | 2.4.99.12 | CPS_0118 or MetaCyc_GI48_118_MONOMER | -
ATP:2,3,2',3'-tetrakis(3-hydroxytetradecanoyl)-D-glucosaminyl-beta-D-1,6-glucosaminyl-alpha-phosphate 4-O'-phosphotransferase | H(+) + lipid IVA(4-) + ADP ⇌ lipid A disaccharide + ATP | intracellular | 2.7.1.130 | CPS_2126 or MetaCyc_GI48_2126_MONOMER | -
UDP-2,3-bis(3-hydroxytetradecanoyl)glucosamine:2,3-bis-(3-hydroxytetradecanoyl)-alpha-D-glucosaminyl-1-phosphate 2,3-bis(3-hydroxytetradecanoyl)-glucosaminyltransferase | H(+) + lipid A disaccharide + UDP ⇌ UDP-2,3-bis(3-hydroxytetradecanoyl)-D-glucosamine(2-) + lipid X(2-) | intracellular | 2.4.1.182 | CPS_1568 or MetaCyc_GI48_1568_MONOMER | -
UDP-2,3-bis[(3R)-3-hydroxymyristoyl]-alpha-D-glucosamine 2,3-bis[(3R)-3-hydroxymyristoyl]-beta-D-glucosaminyl 1-phosphate phosphohydrolase | 2 H(+) + lipid X(2-) + UMP(2-) ⇌ UDP-2,3-bis(3-hydroxytetradecanoyl)-D-glucosamine(2-) + H2O | intracellular | 3.6.1.54 | CPS_3794 or MetaCyc_GI48_3794_MONOMER | -
(3R)-3-hydroxymyristoyl-[acyl-carrier protein]:UDP-3-O-[(3R)-3-hydroxymyristoyl]-alpha-D-glucosamine N-acetyltransferase | UDP-2,3-bis(3-hydroxytetradecanoyl)-D-glucosamine(2-) + holo-[acyl-carrier protein] ⇌ (3R)-3-Hydroxytetradecanoyl-[acyl-carrier protein] + UDP-3-O-[(3R)-3-hydroxytetradecanoyl]-D-glucosamine(1-) | intracellular | 2.3.1.191 | CPS_1563 | -
(R)-3-Hydroxytetradecanoly-[acyl-carrier-protein]:UDP-N-acetyl-glucosamine 3-O-(3-hydroxytetradecanoyl)transferase | UDP-3-O-[(3R)-3-hydroxytetradecanoyl]-N-acetyl-alpha-D-glucosamine + holo-[acyl-carrier protein] ⇌ (3R)-3-Hydroxytetradecanoyl-[acyl-carrier protein] + UDP-N-acetyl-alpha-D-glucosamine(2-) | intracellular | 2.3.1.129 | CPS_1565 | -
UDP-3-O-[(3R)-3-hydroxymyristoyl]-N-acetylglucosamine amidohydrolase | H2O + UDP-3-O-[(3R)-3-hydroxytetradecanoyl]-N-acetyl-alpha-D-glucosamine ⇌ UDP-3-O-[(3R)-3-hydroxytetradecanoyl]-D-glucosamine(1-) + acetate | intracellular | 3.5.1.108 | CPS_4457 or MetaCyc_GI48_4458_MONOMER | -
ATP:(KDO)-lipid IVA 3-deoxy-alpha-D-manno-oct-2-ulopyranose 4-phosphotransferase | H(+) + 4-phospho-(KDO)-lipid IVA + ADP ⇌ (KDO)-lipid IVA + ATP | intracellular | 2.7.1.166 | CPS_0117 or MetaCyc_GI48_117_MONOMER | -

Genes: CPS_2128, MetaCyc_GI48_2128_MONOMER, CPS_4539, MetaCyc_GI48_4540_MONOMER, CPS_2126, MetaCyc_GI48_2126_MONOMER, CPS_1568, MetaCyc_GI48_1568_MONOMER, CPS_4183, MetaCyc_GI48_4184_MONOMER, CPS_0118, MetaCyc_GI48_118_MONOMER, CPS_3794, MetaCyc_GI48_3794_MONOMER, CPS_3547, MetaCyc_GI48_3547_MONOMER, CPS_1563, CPS_4457, MetaCyc_GI48_4458_MONOMER, CPS_1565, CPS_0117, MetaCyc_GI48_117_MONOMER